One subsystem of reduced_model_S41 (LewisLabUCSD/iCHO3K), a genome-scale metabolic model of an organism or community that the file does not name: 3 reactions and 3 genes.

1. D-Alanine transport to perixosome
   d-alanine [cytosol] → d-alanine [peroxisome]

2. D-Alanine Oxidase (x), EC 1.4.3.19, 1.4.3.3
   h2o + o2 + d-alanine → pyruvate + hydrogen peroxide + ammonium  (peroxisome)
   Genes: Dao

3. pyruvate peroxisomal transport via proton symport
   H+ [cytosol] + pyruvate [cytosol] ⇌ pyruvate [peroxisome] + H+ [peroxisome]
   Genes: Slc16a1 or Slc16a7

Subsystem: D-ALANINE METABOLISM